Transport, extracellular in Homo sapiens (part 67 of 94)
Subsystem of Male whole body metabolic reconstruction, Harvetta. (Digital-Metabolic-Twin-Centre/gpuGEM), a genome-scale metabolic model of Homo sapiens. It holds 17797 reactions and 281 genes.

- Butyric acid [extracellular space] ⇌ Butyric acid [cytosol]. HMR_0155, encoded by SLC27A6 or FABP3 or SLC27A1 or CD36 or SLC27A3 or FABP2 or FABP1 or FABP7 or FABP5 or SLC27A4 or FABP6 or FABP4 or FABP12 or FABP9.
- Acetoacetic acid [cytosol] + Formic acid [extracellular space] ⇌ Formic acid [cytosol] + Acetoacetic acid [extracellular space]. Major Facilitator (Mfs) Tcdb:2.A.1.13.1, encoded by SLC16A1. MetaNetX MNXR105983.
- (R)-3-Hydroxybutyric acid [cytosol] + Acetoacetic acid [extracellular space] ⇌ Acetoacetic acid [cytosol] + (R)-3-Hydroxybutyric acid [extracellular space]. Major Facilitator (Mfs) Tcdb:2.A.1.13.1, encoded by SLC16A1. MetaNetX MNXR106028.
- Hydrogen Ion [extracellular space] + Folic acid [extracellular space] ⇌ Hydrogen Ion [cytosol] + Folic acid [cytosol]. Transport of Folate, encoded by SLC46A1.
- Folic acid [extracellular space] + Hydroxide [cytosol] ⇌ Folic acid [cytosol] + Hydroxide [extracellular space]. Folate Transport via Anion Antiport, no gene assigned.
- Folic acid [extracellular space] + Sulfate [cytosol] ⇌ Folic acid [cytosol] + Sulfate [extracellular space]. Folate Transport by Oats, encoded by SLC22A7 or SLC22A8 or SLC22A11.
- 2 Hydrogen carbonate [cytosol] + Sulfate [extracellular space] → 2 Hydrogen carbonate [extracellular space] + Sulfate [cytosol]. Sulfate Transport via Bicarbonate Antiport, encoded by SLC26A7 or SLC26A9 or SLC26A2 or SLC26A7 or SLC26A8 or SLC26A11 or SLC26A1 or SLC26A8 or SLC26A1 or SLC26A1 or SLC26A9 or SLC26A3. MetaNetX MNXR104463.
- Hydrogen carbonate [cytosol] + Mono(Glucosyluronic Acid)Bilirubin [extracellular space] ⇌ Hydrogen carbonate [extracellular space] + Mono(Glucosyluronic Acid)Bilirubin [cytosol]. Bilirubin Monoglucuronide Transport via Bicarbonate Antiport, encoded by SLCO1B1 or SLCO1B3. MetaNetX MNXR96255.
- Hydrogen carbonate [cytosol] + Mono(Glucosyluronic Acid)Bilirubin [extracellular space] + Glutathione [cytosol] ⇌ Hydrogen carbonate [extracellular space] + Mono(Glucosyluronic Acid)Bilirubin [cytosol] + Glutathione [extracellular space]. Resistance-Nodulation-Cell Division (Rnd) Tcdb:2.A.60.1.5, encoded by SLCO1B1. MetaNetX MNXR106099.
- Hydrogen carbonate [cytosol] + Cholic acid [extracellular space] + Glutathione [cytosol] ⇌ Hydrogen carbonate [extracellular space] + Cholic acid [cytosol] + Glutathione [extracellular space]. Resistance-Nodulation-Cell Division (Rnd) Tcdb:2.A.60.1.14, encoded by SLCO1A2. MetaNetX MNXR106036.
- Hydrogen carbonate [cytosol] + Cholic acid [extracellular space] ⇌ Hydrogen carbonate [extracellular space] + Cholic acid [cytosol]. Cholate Transport via Bicarbonate Antiport, encoded by SLCO1A2 or SLCO1B1. MetaNetX MNXR96694.
- Hydrogen carbonate [cytosol] + Bilirubin [extracellular space] ⇌ Hydrogen carbonate [extracellular space] + Bilirubin [cytosol]. Bilirubin Transport via Bicarbonate Antiport, encoded by SLCO1B1. MetaNetX MNXR96261.
- Hydrogen carbonate [cytosol] + Glycocholic acid [extracellular space] ⇌ Hydrogen carbonate [extracellular space] + Glycocholic acid [cytosol]. Glycocholate Transport via Bicarbonate Antiport, encoded by SLCO1A2 or SLCO1B3 or SLCO1B1. MetaNetX MNXR100070.
- Hydrogen carbonate [cytosol] + Prostaglandin E2 [extracellular space] ⇌ Hydrogen carbonate [extracellular space] + Prostaglandin E2 [cytosol]. Prostaglandin Transport via Bicarbonate Antiport, encoded by SLCO4A1 or SLCO2A1 or SLCO3A1 or SLCO1A2. MetaNetX MNXR103201.
- Hydrogen carbonate [cytosol] + Taurocholic acid [extracellular space] ⇌ Hydrogen carbonate [extracellular space] + Taurocholic acid [cytosol]. Taurocholate Transport via Bicarbonate Antiport, encoded by SLCO4A1 or SLCO1A2 or SLCO1B3 or SLCO1B1. MetaNetX MNXR104742.
- Hydrogen carbonate [cytosol] + Glutathione [cytosol] + Thyroxine [extracellular space] ⇌ Hydrogen carbonate [extracellular space] + Glutathione [extracellular space] + Thyroxine [cytosol]. Resistance-Nodulation-Cell Division (Rnd) Tcdb:2.A.60.1.14, encoded by SLCO1A2. MetaNetX MNXR106091.
- Hydrogen carbonate [cytosol] + Bilirubin diglucuronide [extracellular space] + Glutathione [cytosol] ⇌ Hydrogen carbonate [extracellular space] + Bilirubin diglucuronide [cytosol] + Glutathione [extracellular space]. Resistance-Nodulation-Cell Division (Rnd) Tcdb:2.A.60.1.5, encoded by SLCO1B1. MetaNetX MNXR106096.
- Hydrogen carbonate [cytosol] + Bilirubin diglucuronide [extracellular space] ⇌ Hydrogen carbonate [extracellular space] + Bilirubin diglucuronide [cytosol]. Bilirubin Beta-Diglucuronide Transport via Bicarbonate Antiport, encoded by SLCO1B1. MetaNetX MNXR96251.
- Hydrogen carbonate [cytosol] + Glutathione [cytosol] + Leukotriene E4 [extracellular space] ⇌ Hydrogen carbonate [extracellular space] + Glutathione [extracellular space] + Leukotriene E4 [cytosol]. Resistance-Nodulation-Cell Division (Rnd) Tcdb:2.A.60.1.5, encoded by SLCO1B1. MetaNetX MNXR106098.
- Hydrogen carbonate [cytosol] + Glutathione [cytosol] + Dopamine [extracellular space] ⇌ Hydrogen carbonate [extracellular space] + Dopamine [cytosol] + Glutathione [extracellular space]. Resistance-Nodulation-Cell Division (Rnd) Tcdb:2.A.60.1.14, encoded by SLCO1A2. MetaNetX MNXR106209.
- 2 Sodium [extracellular space] + Dopamine [extracellular space] ⇌ 2 Sodium [cytosol] + Dopamine [cytosol]. "Transport of Dopamine via Sodium Symport (1:2), Reversible", encoded by SLC6A2 or SLC6A3.
- Dopamine [extracellular space] ⇌ Dopamine [cytosol]. Transport of Dopamine via Uniport, encoded by SLC22A3 or SLC22A2 or SLC22A2 or SLC22A5. MetaNetX MNXR97758.
- Hydrogen carbonate [cytosol] + Arachidonic acid [extracellular space] + Glutathione [cytosol] ⇌ Hydrogen carbonate [extracellular space] + Arachidonic acid [cytosol] + Glutathione [extracellular space]. Resistance-Nodulation-Cell Division (Rnd) Tcdb:2.A.60.1.2, encoded by SLCO2A1. MetaNetX MNXR106210.
- Sodium [cytosol] + Arachidonic acid [cytosol] ⇌ Sodium [extracellular space] + Arachidonic acid [extracellular space]. Fatty Acid Electroneutral Transport, encoded by SLC27A5. MetaNetX MNXR99454.
- ATP [cytosol] + CoA [cytosol] + Arachidonic acid [extracellular space] → AMP [cytosol] + Pyrophosphate [cytosol] + Arachidonyl-CoA [cytosol]. Arachidonate (N-C18:1) Transport by FATP, encoded by SLC27A1 or SLC27A4.
- Arachidonic acid [extracellular space] ⇌ Arachidonic acid [cytosol]. Fatty Acid Transport via Diffusion, encoded by SLC27A5. MetaNetX MNXR95918.
- Hydrogen carbonate [cytosol] + Glutathione [cytosol] + Leukotriene A4 [extracellular space] ⇌ Hydrogen carbonate [extracellular space] + Leukotriene A4 [cytosol] + Glutathione [extracellular space]. Resistance-Nodulation-Cell Division (Rnd) Tcdb:2.A.60.1.2, encoded by SLCO2A1. MetaNetX MNXR106213.
- Hydrogen carbonate [cytosol] + Glutathione [cytosol] + Prostaglandin H2 [extracellular space] ⇌ Hydrogen carbonate [extracellular space] + Glutathione [extracellular space] + Prostaglandin H2 [cytosol]. Resistance-Nodulation-Cell Division (Rnd) Tcdb:2.A.60.1.2, encoded by SLCO2A1. MetaNetX MNXR106231.
- Hydrogen carbonate [cytosol] + Glutathione [cytosol] + Prostaglandin I2 [extracellular space] ⇌ Hydrogen carbonate [extracellular space] + Glutathione [extracellular space] + Prostaglandin I2 [cytosol]. Resistance-Nodulation-Cell Division (Rnd) Tcdb:2.A.60.1.2, encoded by SLCO2A1. MetaNetX MNXR106232.
- Hydrogen carbonate [cytosol] + Glutathione [cytosol] + Leukotriene B4 [extracellular space] ⇌ Hydrogen carbonate [extracellular space] + Glutathione [extracellular space] + Leukotriene B4 [cytosol]. Resistance-Nodulation-Cell Division (Rnd) Tcdb:2.A.60.1.2, encoded by SLCO2A1. MetaNetX MNXR106214.
- Hydrogen carbonate [cytosol] + Glutathione [cytosol] + Prostaglandin E3 [extracellular space] ⇌ Hydrogen carbonate [extracellular space] + Glutathione [extracellular space] + Prostaglandin E3 [cytosol]. Resistance-Nodulation-Cell Division (Rnd) Tcdb:2.A.60.1.2, encoded by SLCO2A1. MetaNetX MNXR106226.
- L-Lactic acid [extracellular space] + Prostaglandin E3 [cytosol] ⇌ L-Lactic acid [cytosol] + Prostaglandin E3 [extracellular space]. "Transport of Prostaglandin E3, Lactate Antiport", no gene assigned.
- L-Lactic acid [extracellular space] + Prostaglandin A2 [cytosol] ⇌ L-Lactic acid [cytosol] + Prostaglandin A2 [extracellular space]. "Transport of Prostaglandin A2, Lactate Antiport", no gene assigned.
- L-Lactic acid [extracellular space] + 6-Keto-prostaglandin F1a [cytosol] ⇌ L-Lactic acid [cytosol] + 6-Keto-prostaglandin F1a [extracellular space]. "Transport of 6-Oxo-Prostaglandin F1Alpha, Lactate Antiport", no gene assigned.
- 3 Hydrogen carbonate [extracellular space] + Sodium [extracellular space] ⇌ 3 Hydrogen carbonate [cytosol] + Sodium [cytosol]. Symport of Bicarbonate and Sodium, encoded by SLC4A5 or SLC4A4 or SLC4A5 or SLC4A5 or SLC4A5. MetaNetX MNXR94894.
- Hydrogen carbonate [cytosol] + Coproporphyrin III [extracellular space] → Hydrogen carbonate [extracellular space] + Coproporphyrin III [cytosol]. Transport by OATP1B Carriers into Extracellular Space, encoded by SLCO1B1 or SLCO1B3 or SLCO2B1.
- H2O [cytosol] + ATP [cytosol] + Coproporphyrin III [cytosol] → Hydrogen Ion [cytosol] + ADP [cytosol] + Phosphate [cytosol] + Coproporphyrin III [extracellular space]. Transport by Atb Binding Cassette Transporter ABCc2 into Extracellular Space, encoded by SLCO1B1 or SLCO1B3 or SLCO2B1.
- Hydrogen carbonate [cytosol] + Hyocholic acid [extracellular space] ⇌ Hydrogen carbonate [extracellular space] + Hyocholic acid [cytosol]. hyocholic acid transport via bicarbonate countertransport, encoded by SLCO1B3 or SLCO1B1 or SLC51B or SLC51A.
- 2 Hydrogen carbonate [extracellular space] + Sodium [extracellular space] ⇌ 2 Hydrogen carbonate [cytosol] + Sodium [cytosol]. Bicarbonate Transport (Na/Hco3 1:2 Symport), encoded by SLC4A5 or SLC4A4 or SLC4A5 or SLC4A5 or SLC4A5. MetaNetX MNXR94798.
- Hydrogen carbonate [cytosol] + Estrone sulfate [extracellular space] ⇌ Hydrogen carbonate [extracellular space] + Estrone sulfate [cytosol]. Transport of Estrone 3-Sulfate via Bicarbonate Antiport, encoded by SLCO2B1 or SLCO1B1 or SLCO1C1 or SLCO1A2 or SLCO3A1 or SLCO4A1 or SLCO1B3. MetaNetX MNXR97961.
- Hydrogen carbonate [cytosol] + Prostaglandin H2 [extracellular space] ⇌ Hydrogen carbonate [extracellular space] + Prostaglandin H2 [cytosol]. Prostaglandin H2 Transport, no gene assigned. MetaNetX MNXR103205.
- Hydrogen carbonate [extracellular space] + Norepinephrine [cytosol] + "1-(S-Glutathionyl)-2,4-Dinitrobenzene" [extracellular space] → Hydrogen carbonate [cytosol] + Norepinephrine [extracellular space] + "1-(S-Glutathionyl)-2,4-Dinitrobenzene" [cytosol]. Resistance-Nodulation-Cell Division (Rnd) Tcdb:2.A.60.1.14, encoded by SLCO1A2. MetaNetX MNXR106301.
- Hydrogen carbonate [cytosol] + Dehydroepiandrosterone sulfate [extracellular space] + "1-(S-Glutathionyl)-2,4-Dinitrobenzene" [cytosol] → Hydrogen carbonate [extracellular space] + Dehydroepiandrosterone sulfate [cytosol] + "1-(S-Glutathionyl)-2,4-Dinitrobenzene" [extracellular space]. Resistance-Nodulation-Cell Division (Rnd) Tcdb:2.A.60.1.5, encoded by SLCO1B1. MetaNetX MNXR106125.
- Dehydroepiandrosterone sulfate [extracellular space] ⇌ Dehydroepiandrosterone sulfate [cytosol]. Organic Anion Transporter 5 Utilized Transport, encoded by SLC22A10. MetaNetX MNXR97397.
- Norepinephrine [extracellular space] ⇌ Norepinephrine [cytosol]. Transport of Norepinephrine via Uniport, encoded by SLC22A3 or SLC22A2 or SLC22A2 or SLC22A1. MetaNetX MNXR102019.
- Leukotriene B4 [extracellular space] ⇌ Leukotriene B4 [cytosol]. Transport of Leukotriene B4, encoded by SLC22A10. MetaNetX MNXR101045.
- Prostaglandin I2 ⇌ 15-Keto-Prostaglandin F2A in the cytosol. Formation of Prostaglandin I2, no gene assigned.
- Leukotriene E4 [extracellular space] ⇌ Leukotriene E4 [cytosol]. Transport of Leukotriene E4, encoded by SLC22A10. MetaNetX MNXR101048.
- Thyroxine [extracellular space] ⇌ Thyroxine [cytosol]. T4 Transport via Facilitated Diffusion, encoded by SLC16A2. MetaNetX MNXR104856.
- H2O [cytosol] + ATP [cytosol] + Taurocholic acid [cytosol] → Hydrogen Ion [cytosol] + ADP [cytosol] + Phosphate [cytosol] + Taurocholic acid [extracellular space]. ABC Bile Acid Transporter, encoded by ABCC3 or ABCB11 or ABCC3 or ABCC3 or ABCC11. MetaNetX MNXR104744.
- Prostaglandin E2 [extracellular space] ⇌ Prostaglandin E2 [cytosol]. Prostaglandin Uniport, encoded by SLC22A2 or SLC22A2 or SLC22A1. MetaNetX MNXR103202.
- 2 Sodium [extracellular space] + Sulfate [extracellular space] ⇌ 2 Sodium [cytosol] + Sulfate [cytosol]. Sulfate Transport via Sodium Symport, encoded by SLC13A4. MetaNetX MNXR104467.
- 4-Hydroxycinnamic acid [cytosol] + Hydroxide [extracellular space] ⇌ Hydroxide [cytosol] + 4-Hydroxycinnamic acid [extracellular space]. "Transport of Trans-4-Coumarate, Extracellular", encoded by SLC22A11.
- Hydrogen Ion [extracellular space] + L-Prolinylglycine [extracellular space] → Hydrogen Ion [cytosol] + L-Prolinylglycine [cytosol]. Transport of Prolylglycine by the Apical Pept1 Amino Acid Transporters, encoded by SLC15A1. MetaNetX MNXR103189.
- Hydrogen Ion [extracellular space] + Fe2+ [extracellular space] → Hydrogen Ion [cytosol] + Fe2+ [cytosol]. Uptake of Food Iron by Dmt1 Transporter, encoded by SLC11A2. MetaNetX MNXR99501.
- Hydrogen Ion [extracellular space] + N-Acetylneuraminic acid [extracellular space] → Hydrogen Ion [cytosol] + N-Acetylneuraminic acid [cytosol]. N-Acetylneuraminate Proton Symport, no gene assigned. MetaNetX MNXR95291.
- Hydrogen Ion [extracellular space] + "1,1-Dimethylbiguanide" [extracellular space] → Hydrogen Ion [cytosol] + "1,1-Dimethylbiguanide" [cytosol]. HMR_9584 (EC 1.97.1.10), encoded by SLC47A1 or SLC47A2.
- "1,1-Dimethylbiguanide" [cytosol] ⇌ "1,1-Dimethylbiguanide" [extracellular space]. HMR_9583 (EC 3.1.6.2), encoded by SLC22A2 or SLC22A1.
- Hydrogen Ion [extracellular space] + 3 Sodium [extracellular space] + Potassium [cytosol] + D-Aspartate [extracellular space] → Hydrogen Ion [cytosol] + 3 Sodium [cytosol] + Potassium [extracellular space] + D-Aspartate [cytosol]. "D-Aspartate Transport via Na, H Symport And K Antiport", encoded by SLC1A6 or SLC1A1 or SLC1A3 or SLC1A2 or SLC1A7. MetaNetX MNXR96082.
- H2O [cytosol] + ATP [cytosol] + Potassium [extracellular space] → ADP [cytosol] + Phosphate [cytosol] + Hydrogen Ion [extracellular space] + Potassium [cytosol]. H+/K+ Gastric/Non-Gastric P-ATPase And ABC ATPase (EC 3.6.3.10, 3.6.3.12), encoded by ATP4A and ATP4B. MetaNetX MNXR100657.
- Hydrogen Ion [extracellular space] + D-Ribose [extracellular space] → Hydrogen Ion [cytosol] + D-Ribose [cytosol]. Ribose Transport in via Proton Symporter, no gene assigned. MetaNetX MNXR104037.
- 4 Sodium [cytosol] + Potassium [extracellular space] + Calcium [extracellular space] ⇌ 4 Sodium [extracellular space] + Potassium [cytosol] + Calcium [cytosol]. Na+/Ca2+-K+ Antiport, encoded by SLC24A4 or SLC24A3 or SLC24A1 or SLC24A4 or SLC24A2 or SLC24A4. MetaNetX MNXR101920.
- H2O [cytosol] + ATP [cytosol] + Calcium [cytosol] → ADP [cytosol] + Phosphate [cytosol] + Hydrogen Ion [extracellular space] + Calcium [extracellular space]. Ca ATPase (EC 3.6.3.6), encoded by ATP2B3 or ATP2B2 or ATP2B1 or ATP2B4.
- 3 Sodium [extracellular space] + Calcium [cytosol] ⇌ 3 Sodium [cytosol] + Calcium [extracellular space]. "Calcium / Sodium Antiporter (1:3), Reversible", encoded by SLC8A3 or SLC8A3 or SLC8A3 or SLC8A1 or SLC8A3 or SLC8A3 or SLC8A2 or SLC8A3. MetaNetX MNXR96461.
- Calcium [extracellular space] ⇌ Calcium [cytosol]. Calcium (Ca+2) Transport via Diffusion (Extracellular to Cytosol) (EC 3.6.3.8), no gene assigned. MetaNetX MNXR96436.
- Potassium [cytosol] → Potassium [extracellular space]. Transport of Potassium, encoded by (KCNJ8 and ABCC8) or (KCNJ8 and ABCC9) or (KCNJ11 and ABCC8) or (KCNJ11 and ABCC9).
- H2O [cytosol] + ATP [cytosol] + Sodium [cytosol] + Potassium [extracellular space] → Hydrogen Ion [cytosol] + ADP [cytosol] + Phosphate [cytosol] + Sodium [extracellular space] + Potassium [cytosol]. Na+/K+ Exchanging ATPase (EC 3.6.3.9), encoded by (ATP1B1 and ATP1A3) or (ATP1A2 and ATP1B4) or (ATP1B3 and ATP1A1) or (ATP1B1 and ATP1A4) or (ATP1B2 and ATP1A3) or (ATP1B2 and ATP1A1) or (ATP1B2 and ATP1A2) or (ATP1B1 and ATP1A1) or (ATP1B4 and ATP1A1) or (ATP1A4 and ATP1B4) or (ATP1B1 and ATP1A2).
- H2O + Leucylleucine ⇌ 2 L-Leucine in the cytosol. Hydrolysis of Leucylleucine (EC 3.4.13.-), encoded by LAP3. MetaNetX MNXR101050.
- L-Leucine [extracellular space] ⇌ L-Leucine [cytosol]. Transport of L-Leucine via Diffusion, encoded by SLC43A1 or SLC43A2. MetaNetX MNXR101057.
- L-Serine [extracellular space] ⇌ L-Serine [cytosol]. Major Facilitator (Mfs) Tcdb:2.A.1.44.1, encoded by SLC43A1. MetaNetX MNXR104354.
- Zinc (II) ion [cytosol] → Zinc (II) ion [extracellular space]. Cation Diffusion Facilitator (Cdf) Tcdb:2.A.4.2.3, encoded by SLC30A1.
- L-Phenylalanine [extracellular space] + L-Proline [cytosol] ⇌ L-Phenylalanine [cytosol] + L-Proline [extracellular space]. Amino Acid-Polyamine-Organocation (Apc) Tcdb:2.A.3.8.1, encoded by SLC7A5. MetaNetX MNXR105571.
- L-Phenylalanine [extracellular space] ⇌ L-Phenylalanine [cytosol]. Transport of L-Phenylalanine via Diffusion, encoded by SLC16A10 or SLC43A2 or SLC43A1. MetaNetX MNXR102637.
- L-Lysine [extracellular space] + L-Proline [cytosol] → L-Lysine [cytosol] + L-Proline [extracellular space]. Amino Acid-Polyamine-Organocation (Apc) Tcdb:2.A.3.8.15, encoded by SLC7A9. MetaNetX MNXR105913.
- Sodium [extracellular space] + L-Serine [extracellular space] + L-Lysine [cytosol] → Sodium [cytosol] + L-Serine [cytosol] + L-Lysine [extracellular space]. Serine/Lysine Na-Dependent Exchange (Ser In), encoded by SLC7A7 and SLC3A1. MetaNetX MNXR104345.
- L-Lysine [extracellular space] ⇌ L-Lysine [cytosol]. Transport of L-Lysine via Diffusion, encoded by SLC7A1 or SLC7A2 or SLC38A4 or SLC7A3.
- L-Glutamine [extracellular space] ⇌ L-Glutamine [cytosol]. Major Facilitator (Mfs) Tcdb:2.A.1.44.1, encoded by SLC43A1. MetaNetX MNXR2708.
- L-Cysteine [extracellular space] ⇌ L-Cysteine [cytosol]. Transport of L-Cysteine via Diffusion, encoded by SLC43A2. MetaNetX MNXR97029.
- L-Threonine [extracellular space] ⇌ L-Threonine [cytosol]. Major Facilitator (Mfs) Tcdb:2.A.1.44.1, encoded by SLC43A1. MetaNetX MNXR104852.
- L-Tyrosine [extracellular space] ⇌ L-Tyrosine [cytosol]. L-Tyrosine Transport, encoded by SLC16A10. MetaNetX MNXR105002.
- Iodide [extracellular space] ⇌ Iodide [cytosol]. Transport of Iodide via Uniport, encoded by SLC5A8. MetaNetX MNXR100897.
- Sodium [extracellular space] + myo-Inositol [extracellular space] ⇌ Sodium [cytosol] + myo-Inositol [cytosol]. Transport of Inositol via Sodium Symport, encoded by SLC5A3. MetaNetX MNXR100840.
- Dihydrotestosterone [extracellular space] ⇌ Dihydrotestosterone [cytosol]. 5 Alpha Dihydrotesterone Transport, no gene assigned. MetaNetX MNXR95060.
- H2O [cytosol] + ATP [cytosol] + 5-Hydroxy-L-tryptophan [cytosol] → Hydrogen Ion [cytosol] + ADP [cytosol] + Phosphate [cytosol] + 5-Hydroxy-L-tryptophan [extracellular space]. 5-Hydroxy-L-Tryptophan Secretion via Secretory Vesicle (ATP Driven) (EC 1.13.11.52), encoded by SLC18A1 or SLC18A2.
- Acetyl-CoA [cytosol] ⇌ Acetyl-CoA [Golgi apparatus]. Acetyl Coenzyme A Transport, encoded by SLC33A1. MetaNetX MNXR95223.
- "3',8'-LD1" [extracellular space] ⇌ "3',8'-LD1" [cytosol]. Blood Group Intracellular Transport, no gene assigned. MetaNetX MNXR95284.
- Disialyl-Galactosylgloboside [cytosol] ⇌ Disialyl-Galactosylgloboside [extracellular space]. Acnacngalgbside Hs Transport, no gene assigned. MetaNetX MNXR95286.
- Adenine [extracellular space] ⇌ Adenine [cytosol]. "Adenine Reversible Transport, Cytosol", encoded by SLC29A2. MetaNetX MNXR95445.
- Androsterone [extracellular space] ⇌ Androsterone [cytosol]. Androsterone Transport, no gene assigned. MetaNetX MNXR95838.
- Arachidic acid [extracellular space] ⇌ Arachidic acid [cytosol]. Fatty Acid Transport via Diffusion, no gene assigned. MetaNetX MNXR95921.
- Sodium [extracellular space] + L-Arginine [extracellular space] → Sodium [cytosol] + L-Arginine [cytosol]. L-Arginine Transport in via Sodium Symport, encoded by SLC6A14. MetaNetX MNXR95955.
- L-Arginine [extracellular space] ⇌ L-Arginine [cytosol]. L-Arginine Transport via Diffusion, encoded by SLC7A1 or SLC7A2 or SLC7A3.
- Ascorbic acid [extracellular space] ⇌ Ascorbic acid [cytosol]. L-Ascorbate Transport via Facilitated Diffusion, no gene assigned. MetaNetX MNXR96048.
- Sodium [extracellular space] + Ascorbic acid [extracellular space] ⇌ Sodium [cytosol] + Ascorbic acid [cytosol]. L-Ascorbate Transport via Proton Symport, encoded by SLC23A2 or SLC23A1 or SLC23A2 or SLC23A1. MetaNetX MNXR96049.
- Carbon monoxide [cytosol] ⇌ Carbon monoxide [extracellular space]. Transporter of Carbon Monoxide via Diffusion, no gene assigned. MetaNetX MNXR96863.
- 2 Sodium [extracellular space] + Creatine [extracellular space] ⇌ 2 Sodium [cytosol] + Creatine [cytosol]. Creatine Transport (Sodium Symport) (2:1), encoded by SLC6A8 or SLC6A10P.
- Chondroitin Sulfate A (GalNac4S-Glca) Proteoglycan [Golgi apparatus] → Chondroitin Sulfate A (GalNac4S-Glca) Proteoglycan [extracellular space]. "Chondroitin Sulfate A Transport, Golgi to Extracellular", no gene assigned. MetaNetX MNXR96930.
- Chondroitin Sulfate C (GalNac6S-Glca) Proteoglycan [Golgi apparatus] → Chondroitin Sulfate C (GalNac6S-Glca) Proteoglycan [extracellular space]. "Chondroitin Sulfate C Transport, Golgi to Extracellular", no gene assigned. MetaNetX MNXR96932.
- Diglyceride [extracellular space] ⇌ Diglyceride [cytosol]. Diacylglycerol Transport, no gene assigned. MetaNetX MNXR97133.
- Dopamine 3-O-sulfate [cytosol] → Dopamine 3-O-sulfate [extracellular space]. Transport of Dopamine 3-0-Sulfate (Diffusion), no gene assigned. MetaNetX MNXR97754.
- Deoxyribose [cytosol] ⇌ Deoxyribose [extracellular space]. Transport of Deoxyribose via Diffusion, no gene assigned. MetaNetX MNXR97783.
- Estradiol [extracellular space] ⇌ Estradiol [cytosol]. Transport of Estradiol, no gene assigned. MetaNetX MNXR97955.
- 2 Sodium [extracellular space] + Estrone sulfate [extracellular space] → 2 Sodium [cytosol] + Estrone sulfate [cytosol]. Transport of Estrone-3-Sulfate via Sodium Symport, encoded by SLC10A1. MetaNetX MNXR97962.
- Sodium [cytosol] + Docosahexaenoic acid [cytosol] ⇌ Sodium [extracellular space] + Docosahexaenoic acid [extracellular space]. Fatty Acid Electroneutral Transport, encoded by SLC27A5 or SLC27A2. MetaNetX MNXR99456.
- Fe2+ [extracellular space] → Fe2+ [cytosol]. Transport of Iron (Fe2+), no gene assigned. MetaNetX MNXR99505.
- D-Fructose [extracellular space] ⇌ D-Fructose [cytosol]. Transport of D-Fructose via Uniport, encoded by SLC2A8 or SLC2A2 or SLC2A7 or SLC2A5 or SLC2A11. MetaNetX MNXR99663.
- Sodium [extracellular space] + D-Fructose [extracellular space] ⇌ Sodium [cytosol] + D-Fructose [cytosol]. D-Fructose Transport via Sodium Symport, encoded by SLC5A10 or SLC5A9. MetaNetX MNXR99665.
- "Iv3-A-Neu5Ac,Iii4-A-Fuc-Lc4Cer" [extracellular space] ⇌ "Iv3-A-Neu5Ac,Iii4-A-Fuc-Lc4Cer" [cytosol]. Blood Group Intracellular Transport, no gene assigned. MetaNetX MNXR99682.
- (Gal)3 (Glc)1 (GlcNac)1 (LFuc)2 (Cer)1 [extracellular space] ⇌ (Gal)3 (Glc)1 (GlcNac)1 (LFuc)2 (Cer)1 [cytosol]. Blood Group Intracellular Transport, no gene assigned. MetaNetX MNXR99698.
- (Gal)6 (Glc)1 (GlcNac)3 (LFuc)2 (Cer)1 [extracellular space] ⇌ (Gal)6 (Glc)1 (GlcNac)3 (LFuc)2 (Cer)1 [cytosol]. Blood Group Intracellular Transport, no gene assigned. MetaNetX MNXR99970.
- Tetrahexosylceramide (d18:1/12:0) [cytosol] ⇌ Tetrahexosylceramide (d18:1/12:0) [extracellular space]. Globoside Transport, no gene assigned. MetaNetX MNXR100058.
- 2 Sodium [extracellular space] + Glycocholic acid [extracellular space] → 2 Sodium [cytosol] + Glycocholic acid [cytosol]. Glycocholate Transport via Sodium Symport, encoded by SLC10A1 or SLC10A2. MetaNetX MNXR100071.
- D-Glucose [endoplasmic reticulum] → D-Glucose [extracellular space]. Glucose Transport via Membrane Vesicle, no gene assigned. MetaNetX MNXR100188.
- Guanosine [extracellular space] ⇌ Guanosine [cytosol]. Guanosine Faciliated Transport in Cytosol, encoded by SLC29A2 or SLC29A1. MetaNetX MNXR100433.
- Hydrogen peroxide [extracellular space] ⇌ Hydrogen peroxide [cytosol]. Hydrogen Peroxide Transport via Diffusion, no gene assigned. MetaNetX MNXR98640.
- L-Histidine [extracellular space] → L-Histidine [cytosol]. L-Histidine Transport via Diffusion (Extracellular to Cytosol), encoded by SLC38A4. MetaNetX MNXR100649.
- Heparan Sulfate Proteoglycan [Golgi apparatus] → Heparan Sulfate Proteoglycan [extracellular space]. "Heparan Sulfate Transport, Golgi to Extracellular", no gene assigned. MetaNetX MNXR100739.
- L-Isoleucine [extracellular space] ⇌ L-Isoleucine [cytosol]. Transport of L-Isoleucine via Diffusion, encoded by SLC43A1 or SLC43A2. MetaNetX MNXR100824.
- Keratan Sulfate Ii (Core 2-Linked) [Golgi apparatus] → Keratan Sulfate Ii (Core 2-Linked) [extracellular space]. "Keratan Sulfate Ii (Core2) Transport, Golgi to Extracellular", no gene assigned. MetaNetX MNXR100943.
- 1-Acyl-Sn-Glycero-3-Phosphocholine [extracellular space] ⇌ 1-Acyl-Sn-Glycero-3-Phosphocholine [cytosol]. Lysophosphatidylcholine Transport, no gene assigned. MetaNetX MNXR101130.
- Monoacylglycerol 2 [extracellular space] ⇌ Monoacylglycerol 2 [cytosol]. Monoacylglycerol 2 Transport, no gene assigned. MetaNetX MNXR101333.
- D-Maltose [extracellular space] ⇌ D-Maltose [cytosol]. Maltose Transport (Uniport), encoded by SLC2A3. MetaNetX MNXR101364.
- Methanol [extracellular space] ⇌ Methanol [cytosol]. Methanol Diffusion, no gene assigned. MetaNetX MNXR101464.
- L-Methionine [extracellular space] ⇌ L-Methionine [cytosol]. L-Methionine Transport via Diffusion (Extracellular to Cytosol), encoded by SLC43A1 or SLC43A2. MetaNetX MNXR101493.
- Sodium [cytosol] + Ammonia [extracellular space] ⇌ Ammonia [cytosol] + Sodium [extracellular space]. Sodium/Ammonium Proton Antiporter, encoded by SLC9A1 or SLC9A3 or SLC9A2. MetaNetX MNXR101916.
- Nitric oxide [extracellular space] ⇌ Nitric oxide [cytosol]. Transport of Nitric Oxide (Diffusion), no gene assigned. MetaNetX MNXR101998.
- Superoxide [cytosol] ⇌ Superoxide [extracellular space]. "Transport of peroxide Anion via Diffusion, Extracellular", no gene assigned. MetaNetX MNXR102089.
- 9-O-Acetylated Gd3 [cytosol] ⇌ 9-O-Acetylated Gd3 [extracellular space]. Transport of 9-O-Acetylated Gd3, no gene assigned. MetaNetX MNXR102104.
- Oleic acid [extracellular space] ⇌ Oleic acid [cytosol]. Fatty Acid Transport via Diffusion, encoded by SLC27A5. MetaNetX MNXR69581.
- H2O [cytosol] + ATP [cytosol] + Phosphatidylcholine [cytosol] → Hydrogen Ion [cytosol] + ADP [cytosol] + Phosphate [cytosol] + Phosphatidylcholine [extracellular space]. Phosphatidylcholine Transporter, encoded by ABCB4 or ABCB4 or ABCB4 or ABCA1. MetaNetX MNXR102419.
- Phosphatidylethanolamine [extracellular space] ⇌ Phosphatidylethanolamine [cytosol]. Phosphatidylethanolamine Transport, no gene assigned. MetaNetX MNXR102505.
- Phosphatidylglycerol [extracellular space] ⇌ Phosphatidylglycerol [cytosol]. Phosphatidylglycerol Transport, no gene assigned. MetaNetX MNXR102544.
- Progesterone [cytosol] ⇌ Progesterone [extracellular space]. Progesterone Transport, no gene assigned. MetaNetX MNXR103168.
- Phosphatidylserine [extracellular space] ⇌ Phosphatidylserine [cytosol]. Transport of Phosphatidylserine, no gene assigned. MetaNetX MNXR103316.
- R Total 2 Position [extracellular space] ⇌ R Total 2 Position [cytosol]. Rtotal2 Transport, no gene assigned. MetaNetX MNXR104102.
- 2 Sodium [extracellular space] + Succinic acid [extracellular space] ⇌ 2 Sodium [cytosol] + Succinic acid [cytosol]. Succinate Transport via Sodium Symport, encoded by SLC13A2. MetaNetX MNXR104624.
- Eicosapentaenoic acid [extracellular space] ⇌ Eicosapentaenoic acid [cytosol]. Fatty Acid Transport via Diffusion, no gene assigned. MetaNetX MNXR104905.
- Testosterone [extracellular space] ⇌ Testosterone [cytosol]. Testosterone Transport, no gene assigned. MetaNetX MNXR104959.
- H2O [extracellular space] + Urea [extracellular space] ⇌ H2O [cytosol] + Urea [cytosol]. "Urea, Water Symport", encoded by SLC5A1. MetaNetX MNXR105156.
- Urea [extracellular space] ⇌ Urea [cytosol]. Urea Transport via Facilitate Diffusion, encoded by SLC5A1. MetaNetX MNXR105156.
- L-Valine [extracellular space] ⇌ L-Valine [cytosol]. L-Valine Transport via Diffusion (Extracellular to Cytosol), encoded by SLC43A1 or SLC43A2. MetaNetX MNXR105190.
- "(24S)-7Alpha,24-Dihydroxycholesterol" [cytosol] ⇌ "(24S)-7Alpha,24-Dihydroxycholesterol" [extracellular space]. 24 Trihydroxy Cholesterol Transport, no gene assigned. MetaNetX MNXR105239.
- "7-a,27-Dihydroxycholesterol" [cytosol] ⇌ "7-a,27-Dihydroxycholesterol" [extracellular space]. 27 Trihydroxy Cholesterol Transport, no gene assigned. MetaNetX MNXR105241.
- D-Xylitol [extracellular space] ⇌ D-Xylitol [cytosol]. Xylitol Transport via Passive Diffusion, no gene assigned. MetaNetX MNXR105264.
- Citrulline [cytosol] ⇌ Citrulline [extracellular space]. Amino Acid-Polyamine-Organocation (Apc) Tcdb:2.A.3.3.2, encoded by SLC7A2. MetaNetX MNXR96735.
- Sodium [extracellular space] + Oxoglutaric acid [extracellular space] → Oxoglutaric acid [cytosol] + Sodium [cytosol]. Tcdb:2.A.29.2.4 Tcdb:2.A.29.16.1, encoded by SLC25A19 or SLC25A21. MetaNetX MNXR95660.
- Oxoadipic acid [cytosol] + Oxoglutaric acid [extracellular space] ⇌ Oxoglutaric acid [cytosol] + Oxoadipic acid [extracellular space]. Transport of 2-Oxoadipate by Alpha-Ketoglutarate Antiport, no gene assigned.
- Hydrogen sulfide [cytosol] ⇌ Hydrogen sulfide [extracellular space]. Free Diffusion, no gene assigned. MetaNetX MNXR105404.
- Sodium [extracellular space] + Pantothenic acid [extracellular space] ⇌ Sodium [cytosol] + Pantothenic acid [cytosol]. Active Transport, no gene assigned.
- Sodium [extracellular space] + Deoxyadenosine [extracellular space] → Sodium [cytosol] + Deoxyadenosine [cytosol]. Concentrative Nucleoside Transporter (Cnt) Tcdb:2.A.41.2.3, encoded by SLC28A1 or SLC28A3. MetaNetX MNXR105433.
- Deoxyadenosine [extracellular space] ⇌ Deoxyadenosine [cytosol]. Deoxyadenosine Transport via Diffusion, encoded by SLC29A2. MetaNetX MNXR97081.
- ATP [cytosol] ⇌ ATP [extracellular space]. ATP Exporter (ATP-E) Tcdb:9.A.6.1.1, no gene assigned. MetaNetX MNXR96140.
- Phosphate [cytosol] → Phosphate [extracellular space]. Facilitated Diffusion (EC 4.2.1.1), no gene assigned.
- Glutathione [cytosol] → Glutathione [extracellular space]. Utilized Transport (EC 1.8.1.9), no gene assigned.
- 4 Sodium [extracellular space] + Citric acid [extracellular space] ⇌ 4 Sodium [cytosol] + Citric acid [cytosol]. Citrate Transport via Sodium Symport, encoded by SLC13A5. MetaNetX MNXR96751.
- 1.5 Sodium [extracellular space] + Phosphate [extracellular space] ⇌ Phosphate [cytosol] + 1.5 Sodium [cytosol]. Phosphate Transport In/Out via Na+ Symporter, encoded by SLC20A1 or SLC20A2. MetaNetX MNXR102875.
- ATP [cytosol] + CoA [cytosol] + Linoleic acid [extracellular space] → AMP [cytosol] + Pyrophosphate [cytosol] + Linoleoyl-CoA [cytosol]. Uptake of Linoleic Acid, encoded by SLC27A4. MetaNetX MNXR101075.
- ATP [cytosol] + CoA [cytosol] + Palmitic acid [extracellular space] → AMP [cytosol] + Pyrophosphate [cytosol] + Palmityl-CoA [cytosol]. Transport of Hexadecanoate (EC 6.2.1.3), encoded by SLC27A4. MetaNetX MNXR102341.
- 2 Sodium [extracellular space] + Adenosine [extracellular space] → 2 Sodium [cytosol] + Adenosine [cytosol]. Adenosine Transport (1:2 Na/Adn Symport), encoded by SLC28A3.
- Adenosine [extracellular space] ⇌ Adenosine [cytosol]. Adenosine Faciliated Transport in Cytosol, encoded by SLC29A2 or SLC29A1. MetaNetX MNXR95460.
- D-Alanine [cytosol] → D-Alanine [extracellular space]. Secretion of D-Alanine, no gene assigned.
- Ubiquinone-1 [extracellular space] ⇌ Ubiquinone-1 [cytosol]. Transport of Q10, no gene assigned. MetaNetX MNXR97066.
- Glycerol [extracellular space] ⇌ Glycerol [cytosol]. Difussion of Glycerol Accross the Brush Border Membrane, no gene assigned.
- H2O [extracellular space] + Glycerol [extracellular space] ⇌ H2O [cytosol] + Glycerol [cytosol]. Water And Glycerol Transport by Aqp, encoded by AQP3 or AQP7 or AQP9 or AQP10.
- Heme [cytosol] → Heme [extracellular space]. Release of Heme into the Blood, encoded by SLC46A1 or FLVCR1.
- 5'-Methylthioadenosine [extracellular space] ⇌ 5'-Methylthioadenosine [cytosol]. Transport of 5-S-Methyl-5-Thioadenosine, no gene assigned. MetaNetX MNXR95087.
- 2 Sodium [extracellular space] + Pyroglutamic acid [extracellular space] ⇌ 2 Sodium [cytosol] + Pyroglutamic acid [cytosol]. Transport of 5-Oxoprolinate, no gene assigned. MetaNetX MNXR95092.
- AICAR [extracellular space] ⇌ AICAR [cytosol]. Transport of 5-Amino-1- (5-Phospho-D-Ribosyl)Imidazole-4-Carboxamide, no gene assigned. MetaNetX MNXR95641.
- Iduronic acid [extracellular space] ⇌ Iduronic acid [cytosol]. Transport of L-Iduronate, no gene assigned. MetaNetX MNXR100805.
- L-Kynurenine [extracellular space] ⇌ L-Kynurenine [cytosol]. Transport of L-Kynurenine, encoded by SLC43A1 or SLC43A2.
- dCMP [extracellular space] ⇌ dCMP [cytosol]. Transport of dCMP, no gene assigned.
- Fumaric acid [extracellular space] ⇌ Fumaric acid [cytosol]. Transport of Fumarate, no gene assigned. MetaNetX MNXR99715.
- Glycerophosphocholine [extracellular space] ⇌ Glycerophosphocholine [cytosol]. Transport of Glycerophosphocholine, no gene assigned. MetaNetX MNXR2436.
- D-Glucuronic acid [extracellular space] ⇌ D-Glucuronic acid [cytosol]. Transport of D-Glucuronate, no gene assigned.
- Xanthine [extracellular space] ⇌ Xanthine [cytosol]. Transport of Xanthine, no gene assigned.
- Uridine diphosphate glucuronic acid [extracellular space] ⇌ Uridine diphosphate glucuronic acid [cytosol]. Transport of UDP-Glucuronate, no gene assigned.
- Inosinic acid [extracellular space] ⇌ Inosinic acid [cytosol]. Transport of IMP, no gene assigned.
- Nicotinic acid mononucleotide [extracellular space] ⇌ Nicotinic acid mononucleotide [cytosol]. Transport of Nicotinate D-Ribonucleotide, no gene assigned.
- Orotidylic acid [extracellular space] ⇌ Orotidylic acid [cytosol]. Transport of Orotidylic Acid, no gene assigned.
- Sodium [extracellular space] + Nicotinic acid [extracellular space] ⇌ Sodium [cytosol] + Nicotinic acid [cytosol]. Nicotinate Transport by Smct1, encoded by SLC5A8.
- Sodium [extracellular space] + D-Mannose [extracellular space] ⇌ Sodium [cytosol] + D-Mannose [cytosol]. D-Mannose Transport via Sodium Symport, encoded by SLC5A10 or SLC5A9. MetaNetX MNXR101404.
- Vitamin A [extracellular space] → Vitamin A [cytosol]. Retinol Trasnport by Stra6, encoded by (RBP4 and STRA6 and RBP1) or (RBP4 and STRA6 and RBP2). MetaNetX MNXR104012.
- NADH + CO2 + Ammonia + "5,10-Methylene-THF" → NAD + Glycine + Tetrahydrofolic acid in the mitochondrion. Glycine Synthase (Ec 2.1.2.10), encoded by AMT.
- Glycerol 2-Phosphate ⇌ Glycerol 3-phosphate in the cytosol. Formation of Glycerol-3-Phosphate, no gene assigned.
- 4-Acetamidobutanoic acid [extracellular space] ⇌ 4-Acetamidobutanoic acid [cytosol]. Diffusion of 4-Acetamidobutanoate, no gene assigned.
- 7-Dehydrocholesterol [cytosol] ⇌ 7-Dehydrocholesterol [extracellular space]. "Transport of Cholesta-5, 7-Dien-3Beta-Ol, Diffusion", no gene assigned.
- S-Adenosylmethionine [cytosol] ⇌ S-Adenosylmethionine [extracellular space]. "Transport of S-Adenosyl-L-Methionine, Paracellular Transport", encoded by SLC25A26 or SLC25A26 or SLC25A26.
- H2O [cytosol] + ATP [cytosol] + "14,15-Dihete" [cytosol] → Hydrogen Ion [cytosol] + ADP [cytosol] + Phosphate [cytosol] + "14,15-Dihete" [extracellular space]. "Transport of 14, 15-DIHETE, Active Transport", no gene assigned.
- Formiminoglutamic acid [cytosol] ⇌ Formiminoglutamic acid [extracellular space]. Transport of N-Formimidoyl-L-Glutamate, no gene assigned.
- Homogentisic acid [cytosol] ⇌ Homogentisic acid [extracellular space]. Transport of Homogentisate, no gene assigned.
- Lathosterol [cytosol] ⇌ Lathosterol [extracellular space]. "Transport of Lathosterol, Diffusion", no gene assigned.
- Mevalonic acid [cytosol] ⇌ Mevalonic acid [extracellular space]. Transport of (R)-Mevalonate, no gene assigned.
- 3 Sodium [cytosol] + N-Acetyl-L-aspartic acid [cytosol] ⇌ 3 Sodium [extracellular space] + N-Acetyl-L-aspartic acid [extracellular space]. Transport of N-Acetyl-L-Aspartate, no gene assigned.
- Phenylacetic acid [cytosol] ⇌ Phenylacetic acid [extracellular space]. Transport of Phenylacetate by Diffusion, no gene assigned.
- H2O [cytosol] + ATP [cytosol] + Estriol [cytosol] → Hydrogen Ion [cytosol] + ADP [cytosol] + Phosphate [cytosol] + Estriol [extracellular space]. Transport of Estriol, no gene assigned.
- Trehalose [extracellular space] ⇌ Trehalose [cytosol]. "Transport of Trehalose, Reversible", no gene assigned.
- 1-Methylnicotinamide [extracellular space] ⇌ 1-Methylnicotinamide [cytosol]. Transport of 1-Methylnicotinamide, no gene assigned.
- 4a-Carbinolamine tetrahydrobiopterin [cytosol] ⇌ 4a-Carbinolamine tetrahydrobiopterin [extracellular space]. "Transport of 6,7-Dihydrobiopterin", no gene assigned.
- L-Palmitoylcarnitine [extracellular space] ⇌ L-Palmitoylcarnitine [cytosol]. Transport of L-Palmitoylcarnitine, no gene assigned.
- O-Octadecanoyl-R-Carnitine [extracellular space] ⇌ O-Octadecanoyl-R-Carnitine [cytosol]. Transport of O-Octadecanoyl-R-Carnitine, no gene assigned.
- Ethanolamine [extracellular space] ⇌ Ethanolamine [cytosol]. "Ethanolamine Transport via Diffusion, Extracellular", no gene assigned. MetaNetX MNXR97974.
- 2 H2O [cytosol] + 2 ATP [cytosol] + 3 Normetanephrine [cytosol] → 2 Hydrogen Ion [cytosol] + 2 ADP [cytosol] + 2 Phosphate [cytosol] + 3 Normetanephrine [extracellular space]. L-Normetanephrine Seceretion via Secretory Vesicle (ATP Driven), no gene assigned. MetaNetX MNXR102002.